# Lysine biosynthesis - Bacillus subtilis subsp. subtilis BSP1
KEGG pathway bsl00300
Organism: Bacillus subtilis subsp. subtilis BSP1 (Prokaryotes > Bacteria > Bacilli > Bacillus)
Derived from the reference map by orthology, which does not show that the pathway is active here.
Class: Metabolism > Amino acid metabolism

Lysine biosynthesis, acetyl-DAP pathway, aspartate => lysine (module M00525, partly present)
1. L-Aspartate => 4-Phospho-L-aspartate. ATP + L-Aspartate <=> ADP + 4-Phospho-L-aspartate (R00480, EC 2.7.2.4). Catalysed by aspartate kinase: A7A1_1574, A7A1_3099, A7A1_3408.
2. 4-Phospho-L-aspartate => L-Aspartate 4-semialdehyde. L-Aspartate 4-semialdehyde + Orthophosphate + NADP+ <=> 4-Phospho-L-aspartate + NADPH + H+ (R02291, EC 1.2.1.11). Catalysed by aspartate-semialdehyde dehydrogenase: A7A1_3409.
3. L-Aspartate 4-semialdehyde => (2S,4S)-4-Hydroxy-2,3,4,5-tetrahydrodipicolinate. L-Aspartate 4-semialdehyde + Pyruvate <=> (2S,4S)-4-Hydroxy-2,3,4,5-tetrahydrodipicolinate + H2O (R10147, EC 4.3.3.7). Catalysed by 4-hydroxy-tetrahydrodipicolinate synthase: A7A1_3407.
4. (2S,4S)-4-Hydroxy-2,3,4,5-tetrahydrodipicolinate => 2,3,4,5-Tetrahydrodipicolinate. 2,3,4,5-Tetrahydrodipicolinate + NAD+ + H2O <=> (2S,4S)-4-Hydroxy-2,3,4,5-tetrahydrodipicolinate + NADH + H+ (R04198, EC 1.17.1.8). Catalysed by 4-hydroxy-tetrahydrodipicolinate reductase: A7A1_2938. Alternatively: 2,3,4,5-Tetrahydrodipicolinate + NADP+ + H2O <=> (2S,4S)-4-Hydroxy-2,3,4,5-tetrahydrodipicolinate + NADPH + H+ (R04199, EC 1.17.1.8). Catalysed by 4-hydroxy-tetrahydrodipicolinate reductase: A7A1_2938.
5. 2,3,4,5-Tetrahydrodipicolinate => N-Acetyl-L-2-amino-6-oxopimelate. 2,3,4,5-Tetrahydrodipicolinate + Acetyl-CoA + H2O <=> N-Acetyl-L-2-amino-6-oxopimelate + CoA (R04364, EC 2.3.1.89). Catalysed by tetrahydrodipicolinate N-acetyltransferase: A7A1_2352.
6. N-Acetyl-L-2-amino-6-oxopimelate => N6-Acetyl-LL-2,6-diaminoheptanedioate. N6-Acetyl-LL-2,6-diaminoheptanedioate + 2-Oxoglutarate <=> N-Acetyl-L-2-amino-6-oxopimelate + L-Glutamate (R04467, EC 2.6.1.-). Catalysed by aminotransferase: A7A1_1546.
7. N6-Acetyl-LL-2,6-diaminoheptanedioate <=> LL-2,6-Diaminoheptanedioate. N6-Acetyl-LL-2,6-diaminoheptanedioate + H2O <=> Acetate + LL-2,6-Diaminoheptanedioate (R02733, EC 3.5.1.47). Catalysed by N-acetyldiaminopimelate deacetylase: A7A1_2353.
8. LL-2,6-Diaminoheptanedioate <=> meso-2,6-Diaminoheptanedioate. Reaction R02735. No gene is listed for this step.
9. meso-2,6-Diaminoheptanedioate => L-Lysine. meso-2,6-Diaminoheptanedioate <=> L-Lysine + CO2 (R00451, EC 4.1.1.20). Catalysed by diaminopimelate decarboxylase: A7A1_3031.

Lysine biosynthesis, succinyl-DAP pathway, aspartate => lysine (module M00016, partly present)
1. L-Aspartate => 4-Phospho-L-aspartate. Reaction R00480 (A7A1_1574, A7A1_3099, A7A1_3408), as in step 1 of module M00525.
2. 4-Phospho-L-aspartate => L-Aspartate 4-semialdehyde. Reaction R02291 (A7A1_3409), as in step 2 of module M00525.
3. L-Aspartate 4-semialdehyde => (2S,4S)-4-Hydroxy-2,3,4,5-tetrahydrodipicolinate. Reaction R10147 (A7A1_3407), as in step 3 of module M00525.
4. (2S,4S)-4-Hydroxy-2,3,4,5-tetrahydrodipicolinate => 2,3,4,5-Tetrahydrodipicolinate. Reaction R04198 (A7A1_2938), as in step 4 of module M00525. Alternatively: Reaction R04199 (A7A1_2938), as in step 4 of module M00525.
5. 2,3,4,5-Tetrahydrodipicolinate => N-Succinyl-2-L-amino-6-oxoheptanedioate. Reaction R04365. No gene is listed for this step.
6. N-Succinyl-2-L-amino-6-oxoheptanedioate <=> N-Succinyl-LL-2,6-diaminoheptanedioate. N-Succinyl-LL-2,6-diaminoheptanedioate + 2-Oxoglutarate <=> N-Succinyl-2-L-amino-6-oxoheptanedioate + L-Glutamate (R04475, EC 2.6.1.17). Catalysed by acetylornithine/N-succinyldiaminopimelate aminotransferase: A7A1_0939.
7. N-Succinyl-LL-2,6-diaminoheptanedioate => LL-2,6-Diaminoheptanedioate. N-Succinyl-LL-2,6-diaminoheptanedioate + H2O <=> Succinate + LL-2,6-Diaminoheptanedioate (R02734, EC 3.5.1.18). Catalysed by succinyl-diaminopimelate desuccinylase: A7A1_1677.
8. LL-2,6-Diaminoheptanedioate <=> meso-2,6-Diaminoheptanedioate. Reaction R02735. No gene is listed for this step.
9. meso-2,6-Diaminoheptanedioate => L-Lysine. Reaction R00451 (A7A1_3031), as in step 9 of module M00525.

Further reactions
* meso-2,6-Diaminoheptanedioate => UDP-N-acetylmuramoyl-L-alanyl-gamma-D-glutamyl-meso-2,6-diaminopimelate. ATP + UDP-N-acetylmuramoyl-L-alanyl-D-glutamate + meso-2,6-Diaminoheptanedioate <=> ADP + Orthophosphate + UDP-N-acetylmuramoyl-L-alanyl-gamma-D-glutamyl-meso-2,6-diaminopimelate (R02788, EC 6.3.2.13). Catalysed by UDP-N-acetylmuramoyl-L-alanyl-D-glutamate--2,6-diaminopimelate ligase: A7A1_0508.
* UDP-N-acetylmuramoyl-L-alanyl-gamma-D-glutamyl-meso-2,6-diaminopimelate => UDP-N-acetylmuramoyl-L-alanyl-D-glutamyl-6-carboxy-L-lysyl-D-alanyl-D-alanine. ATP + UDP-N-acetylmuramoyl-L-alanyl-gamma-D-glutamyl-meso-2,6-diaminopimelate + D-Alanyl-D-alanine <=> ADP + Orthophosphate + UDP-N-acetylmuramoyl-L-alanyl-D-glutamyl-6-carboxy-L-lysyl-D-alanyl-D-alanine (R04617, EC 6.3.2.10). Catalysed by UDP-N-acetylmuramoyl-tripeptide--D-alanyl-D-alanine ligase: A7A1_1598.
* L-Homoserine <=> L-Aspartate 4-semialdehyde. L-Homoserine + NAD+ <=> L-Aspartate 4-semialdehyde + NADH + H+ (R01773, EC 1.1.1.3). Catalysed by homoserine dehydrogenase: A7A1_2332.
* L-Homoserine <=> L-Aspartate 4-semialdehyde. L-Homoserine + NADP+ <=> L-Aspartate 4-semialdehyde + NADPH + H+ (R01775, EC 1.1.1.3). Catalysed by homoserine dehydrogenase: A7A1_2332.

Compounds on the reference map, across all species
Acetyl-CoA; 2-Oxoglutarate; L-Lysine; L-Aspartate; L-Homoserine; 2-Oxoadipate; L-Aspartate 4-semialdehyde; N6-(L-1,3-Dicarboxypropyl)-L-lysine; LL-2,6-Diaminoheptanedioate; meso-2,6-Diaminoheptanedioate; L-2-Aminoadipate; (R)-2-Hydroxybutane-1,2,4-tricarboxylate; 4-Phospho-L-aspartate; L-2-Amino-6-oxoheptanedioate; 2,3,4,5-Tetrahydrodipicolinate; (Z)-But-1-ene-1,2,4-tricarboxylate; L-2-Aminoadipate 6-semialdehyde; N6-Acetyl-LL-2,6-diaminoheptanedioate; N-Succinyl-LL-2,6-diaminoheptanedioate; N-Succinyl-2-L-amino-6-oxoheptanedioate; UDP-N-acetylmuramoyl-L-alanyl-gamma-D-glutamyl-meso-2,6-diaminopimelate; UDP-N-acetylmuramoyl-L-alanyl-D-glutamyl-6-carboxy-L-lysyl-D-alanyl-D-alanine; alpha-Aminoadipoyl-S-acyl enzyme; N-Acetyl-L-2-amino-6-oxopimelate; L-2-Aminoadipate adenylate; Homoisocitrate; L-Pyrrolysine; LysW-gamma-L-alpha-aminoadipate; LysW-gamma-L-alpha-aminoadipyl 6-phosphate; LysW-gamma-L-alpha-aminoadipate 6-semialdehyde; LysW-gamma-L-lysine; (2S,4S)-4-Hydroxy-2,3,4,5-tetrahydrodipicolinate; (2R,3R)-3-Methylornithine; (2R,3R)-3-Methylornithinyl-N6-lysine; (2R,3R)-3-Methylglutamyl-5-semialdehyde-N6-lysine

Related pathways
* Glycolysis / Gluconeogenesis; Citrate cycle (TCA cycle); Alanine, aspartate and glutamate metabolism; Glycine, serine and threonine metabolism; Lysine degradation; Peptidoglycan biosynthesis; Pyruvate metabolism
